105841.48 (emmamglass/ProbioticsAndWomensHealth), a genome-scale metabolic model of Anaerostipes caccae: subsystems with one or two reactions
The model file names no subsystems; reactions are grouped by the subsystem or pathway that their identifiers have in BiGG, VMH, KEGG or MetaCyc, so a group may be only a fragment of its pathway.
The model names genes by KEGG entries, such as acac:EYQ97_06780. These are probably homologs, not this organism's own genes.

1. Acetyl-Coa C-Acyltransferase, Putative / 3-Ketoacyl-Coa Thiolase, Putative, EC 2.3.1.16, 2.3.1.9
   Acetyl-CoA + Butyryl-CoA <-> 3-Oxohexanoyl-CoA + CoA  (cytosol)
   Genes: acac:EYQ97_06780
Subsystem: Fatty acid elongation

1. Phosphoenolpyruvate:glycerone phosphotransferase, EC 2.7.1.121
   Phosphoenolpyruvate + Glycerone -> Pyruvate + Glycerone-phosphate  (cytosol)
   Genes: acac:EYQ97_02350 or pmad:BAY61_25345 or arf:AR1Y2_0259 or yel:LC20_04642 or lne:FZC33_06400 or alf:CFBP5473_16445 or aey:CDG81_05300 or rlg:Rleg_1403 or acac:EYQ97_15175 or acac:EYQ97_01660 or acac:EYQ97_15180 or arf:AR1Y2_0260 or acac:EYQ97_15195 or ara:Arad_7536 or svi:Svir_29360 or acac:EYQ97_02345 or tpro:Ga0080559_TMP3676 or acac:EYQ97_01670 or amd:AMED_7746
Subsystem: glycerol degradation V

1. rxn07573, EC 1.1.1.-
   3-Oxostearoyl-CoA + NADPH + H+ <-> 3-Hydroxystearoyl-CoA + NADP  (cytosol)
   Genes: pll:I858_013225 or acac:EYQ97_02035 or acac:EYQ97_10910 or acac:EYQ97_01610
Subsystem: Biosynthesis of unsaturated fatty acids

1. Transketolase, Putative, EC 2.2.1.1
   D-fructose-6-phosphate + Glyceraldehyde3-phosphate <-> D-Xylulose5-phosphate + D-Erythrose4-phosphate  (cytosol)
   Genes: acac:EYQ97_14210 or apv:Apar_0129 or acac:EYQ97_13195 or arf:AR1Y2_0751 or acac:EYQ97_14215
2. Sedoheptulose 1,7-Bisphosphate D-Glyceraldehyde-3-Phosphate-Lyase, EC 4.1.2.-, 4.1.2.13
   Glycerone-phosphate + D-Erythrose4-phosphate <-> Sedoheptulose 1,7-bisphosphate  (cytosol)
   Genes: acac:EYQ97_12465 or acac:EYQ97_12425 or acac:EYQ97_14895 or acac:EYQ97_14085 or acac:EYQ97_04035 or acac:EYQ97_13970 or acac:EYQ97_08020 or acac:EYQ97_15530 or acac:EYQ97_14470 or acac:EYQ97_10805 or acac:EYQ97_03235 or acac:EYQ97_02305 or acac:EYQ97_11970 or bthv:CQJ30_17465
Subsystem: Carbon fixation in photosynthetic organisms

1. FMN reductase, EC 1.5.1.-, 1.5.1.29, 1.5.1.38
   NADPH + FMN + H+ <-> NADP + FMNH2  (cytosol)
   Genes: ssp:SSP0226 or ash:AL1_21940 or erm:EYR00_10640
2. FMNH2:NAD+ oxidoreductase, EC 1.5.1.-, 1.5.1.29, 1.5.1.39
   NAD + FMNH2 <-> NADH + FMN + H+  (cytosol)
   Genes: mvi:X808_16120 or psil:PMA3_18105
Subsystem: Butirosin and neomycin biosynthesis

1. rxn04482
   (S)-4-Hydroxymandelate + FMN <-> 4-Hydroxybenzoylformate + FMNH2  (cytosol)
   Genes: acac:EYQ97_08425
Subsystem: Biosynthesis of vancomycin group antibiotics

1. cholesterol ester acylhydrolase, EC 3.1.1.13
   Cholesterol ester + H2O <-> Cholesterol + Carboxylic acid + H+  (cytosol)
   Genes: kak:Kalk_16465
Subsystem: Steroid biosynthesis

1. (S)-3-Hydroxybutanoyl-CoA:NADP+ oxidoreductase, EC 1.1.1.157, 1.1.1.36
   3-Hydroxybutanoyl-CoA + NADP <-> NADPH + H+ + Acetoacetyl-CoA  (cytosol)
   Genes: acac:EYQ97_06790
Subsystem: acetyl-CoA fermentation to butanoate II

1. ATP:molybdopterin adenylyltransferase, EC 2.7.7.75
   Molybdopterin + ATP <-> 5'-O-{[({[(5aR,8R,9aR)-2-amino-4-oxo-6-sulfanyl-7-sulfido-3,5,5a,8,9a,10-hexahydro-4H-pyrano[3,2-g]pteridin-8-yl]methoxy}phosphinato)oxy]phosphinato}adenosine + PPi  (cytosol)
   Genes: lacy:A4V08_07635 or acac:EYQ97_05595 or rpne:NCTC8284_03738
2. Adenylyl-Molybdopterin:Molybdate Molybdate Transferase (Amp-Forming), EC 2.10.1.1
   Molybdate + 5'-O-{[({[(5aR,8R,9aR)-2-amino-4-oxo-6-sulfanyl-7-sulfido-3,5,5a,8,9a,10-hexahydro-4H-pyrano[3,2-g]pteridin-8-yl]methoxy}phosphinato)oxy]phosphinato}adenosine + H+ <-> Mo-molybdopterin + H2O + AMP  (cytosol)
   Genes: iva:Isova_2221 or lxl:KDY119_02433 or stha:NCTC11429_03977 or aai:AARI_04680
Subsystem: molybdenum cofactor biosynthesis

1. Glutathione: 15-HPETE oxidoreductase, EC 1.11.1.9
   2 GSH + 15(S)-HPETE -> Oxidized glutathione + 15(S)-HETE + H2O  (cytosol)
   Genes: fat:DVK85_10770
2. Glutathione: 5-HPETE oxidoreductase, EC 1.11.1.9
   5(S)-HPETE + 2 GSH -> 5-HETE + H2O + Oxidized glutathione  (cytosol)
   Genes: fat:DVK85_10770
Subsystem: Arachidonic acid metabolism

1. (2-Aminoethyl)phosphonate:pyruvate aminotransferase, EC 2.6.1.37
   Ciliatine + Pyruvate <-> L-Alanine + Phosphonoacetaldehyde  (cytosol)
   Genes: acac:EYQ97_11625
2. 2-Phosphonoacetaldehyde phosphonohydrolase, EC 3.11.1.1
   Phosphonoacetaldehyde + H2O -> Phosphate + H+ + Acetaldehyde  (cytosol)
   Genes: acac:EYQ97_11620
Subsystem: Phosphonate and phosphinate metabolism

1. S-Adenosyl-L-Methionine:Dtdp-3-Amino-3,4,6-Trideoxy-Alpha-D-Glucopyranose 3-N,N-Dimethyltransferase, EC 2.1.1.234
   dTDP-3-amino-3,4,6-trideoxy-alpha-D-glucose + 2 S-Adenosyl-L-methionine -> dTDP-alpha-D-desosamine + 2 S-Adenosyl-homocysteine + 2 H+  (cytosol)
   Genes: aey:CDG81_13200
Subsystem: Polyketide sugar unit biosynthesis

1. GDPmannose:dolichyl-phosphate O-beta-D-mannosyltransferase, EC 2.4.1.83
   GDP-mannose + Dolichyl phosphate + H+ <-> Dolichyl phosphate D-mannose + GDP  (cytosol)
   Genes: mag:amb1082 or nph:NP_4658A or das:Daes_1980
Subsystem: N-Glycan biosynthesis

1. Alcohol:Nad+ Oxidoreductase, EC 1.1.1.1
   (2-Naphthyl)methanol + NAD <-> 2-Naphthaldehyde + NADH + H+  (cytosol)
   Genes: acac:EYQ97_05440 or acac:EYQ97_13520 or vsc:VSVS12_03338 or ock:EXM22_12425
2. 1-Hydroxymethylnaphthalene:Nad+ Oxidoreductase, EC 1.1.1.1
   1-Naphthalenemethanol + NAD <-> 1-Naphthaldehyde + NADH + H+  (cytosol)
   Genes: acac:EYQ97_05440 or acac:EYQ97_13520 or vsc:VSVS12_03338 or ock:EXM22_12425
Subsystem: Naphthalene degradation

1. ALAR, EC 5.1.1.1
   L-Alanine <-> D-Alanine  (cytosol)
   Genes: rrs:RoseRS_2559 or acac:EYQ97_07600
2. ALAALAr, EC 6.3.2.4
   ATP + 2 D-Alanine -> ADP + Phosphate + H+ + Ala-Ala  (cytosol)
   Genes: acac:EYQ97_14540
Subsystem: D-Alanine metabolism

1. S-Methyl-5'-Thioadenosine Amidohydrolase, EC 3.5.4.31
   H2O + H+ + 5-Methylthioadenosine <-> 5'-Deoxy-5'-methylthioinosine + NH3  (cytosol)
   Genes: barc:AOA65_0527 or acac:EYQ97_08655
Subsystem: S-methyl-5'-thioadenosine degradation III

1. epsilon-Caprolactone lactonohydrolase, EC 3.1.1.-, 3.1.1.17
   2-Oxepanone + H2O -> 6-Hydroxyhexanoate + H+  (cytosol)
   Genes: kphy:AOZ06_24390 or acac:EYQ97_04465 or lmoi:VV02_08280
Subsystem: Caprolactam degradation

1. R06113, EC 3.2.1.122, 3.2.1.93
   H2O + Trehalose 6-phosphate <-> beta-D-Glucose + beta-D-Glucose 6-phosphate  (cytosol)
   Genes: acac:EYQ97_01335 or lhi:JP39_01220 or arf:AR1Y2_0654
Subsystem: trehalose degradation I (low osmolarity)

1. N-Acetyl-D-galactosaminyl-(N-acetylneuraminyl)-D-galactosyl-D- glucosylceramide N-acetylhexosaminohydrolase, EC 3.2.1.52
   GM2 + H2O <-> N-Acetyl-beta-D-galactosamine + GM3  (cytosol)
   Genes: fls:GLV81_17580
Subsystem: Glycosphingolipid biosynthesis - ganglio series

1. Penicillin amidohydrolase, EC 3.5.1.11
   Penam + H2O <-> 6-Aminopenicillanate + Carboxylic acid  (cytosol)
   Genes: psuu:Psuf_084930
Subsystem: Penicillin and cephalosporin biosynthesis

1. Dtdp-3-Amino-3,6-Dideoxy-Alpha-D-Galactopyranose:2-Oxoglutarate Aminotransferase, EC 2.6.1.90
   dTDP-3-amino-3,6-dideoxy-alpha-D-galactopyranose + 2-Oxoglutarate <-> TDP-3-keto-6-deoxy--alphaD-galactose + L-Glutamate  (cytosol)
   Genes: ag:AAS55722
2. acetyl-CoA:dTDP-3-amino-3,6-dideoxy-alpha-D-galactopyranose 3-N-acetyltransferase, EC 2.3.1.197
   Acetyl-CoA + dTDP-3-amino-3,6-dideoxy-alpha-D-galactopyranose -> dTDP-3-N-acetyl-alpha-D-fucosamine + CoA + H+  (cytosol)
   Genes: ag:AAS55721
Subsystem: dTDP-3-acetamido-alpha-D-fucose biosynthesis

1. 1-deoxy-1-imino-D-erythrose 4-phosphate synthase, EC 2.2.1.1
   Aminofructose 6-phosphate + ribose-5-phosphate <-> Iminoerythrose 4-phosphate + Sedoheptulose7-phosphate  (cytosol)
   Genes: acac:EYQ97_14210 or apv:Apar_0129 or acac:EYQ97_13195 or arf:AR1Y2_0751 or acac:EYQ97_14215
Subsystem: Biosynthesis of ansamycins

1. Glu-Trna(Gln):L-Glutamine Amido-Ligase(Adp-Forming), EC 6.3.5.7
   Glu-tRNA(Gln) + H2O + ATP + L-Glutamine <-> Gln-tRNA(Gln) + ADP + Phosphate + L-Glutamate + H+  (cytosol)
   Genes: acac:EYQ97_05230 or acac:EYQ97_05225 or acac:EYQ97_05220
2. Asp-tRNA(Asn):L-glutamine amido-ligase (ADP-forming), EC 6.3.5.6
   Asn-tRNA(Asn) + ADP + Phosphate + L-Glutamate + 2 H+ <-> Asp-tRNA(Asn) + H2O + ATP + L-Glutamine  (cytosol)
   Genes: acac:EYQ97_05230 or acac:EYQ97_05225 or acac:EYQ97_05220
Subsystem: Aminoacyl-tRNA biosynthesis

1. 1,2-Dihydronaphthalene-1,2-diol dehydrogenase, EC 1.3.1.20
   1,2-Dihydronaphthalene-1,2-diol + NADP -> 1,2-Naphthalenediol + NADPH + H+  (cytosol)
   Genes: ppy:PPE_00921
2. Trichloroethanol:NAD+ oxidoreductase, EC 1.1.1.1
   Chloral hydrate + NADH + H+ <-> Trichloroethanol + H2O + NAD  (cytosol)
   Genes: acac:EYQ97_13520
Subsystem: Metabolism of xenobiotics by cytochrome P450

1. Retinol Dehydrogenase, EC 1.1.1.1, 1.1.1.105
   Retinol + NAD <-> Retinal + NADH + H+  (cytosol)
   Genes: acac:EYQ97_13520
Subsystem: Retinol metabolism

1. N-(6-Aminohexanoyl)-6-aminohexanoate amidohydrolase, EC 3.5.1.46
   N-(6-Aminohexanoyl)-6-aminohexanoate + H2O <-> 2 Epsilcapramine  (cytosol)
   Genes: arr:ARUE_c40930 or ag:BAA05087
Subsystem: nylon-6 oligomer degradation

1. 2-Hydroxy-5-methyl-cis,cis-muconic-semialdehyde formylhydrolase, EC 3.7.1.9
   2-Hydroxy-5-methyl-cis,cis-muconic semialdehyde + H2O -> 2-Hydroxy-cis-hex-2,4-dienoate + Formate + H+  (cytosol)
   Genes: baci:B1NLA3E_14010
Subsystem: Xylene degradation

1. Acetyl-Coa:Phosphate Acetyltransferase, EC 2.3.1.8
   Phosphate + Acetyl-CoA <-> Acetylphosphate + CoA  (cytosol)
   Genes: acac:EYQ97_06375
2. Acetate Kinase (Ec:2.7.2.1), EC 2.7.2.15
   ATP + Acetate <-> ADP + Acetylphosphate  (cytosol)
   Genes: acac:EYQ97_06380
Subsystem: Taurine and hypotaurine metabolism

1. Succinyl-Coa:Malate Coa-Transferase, EC 2.8.3.-, 2.8.3.22
   Succinyl-CoA + L-Malate <-> Malyl-CoA + Succinate  (cytosol)
   Genes: cag:Cagg_1330
2. Nadh-Dependent Fumarate Reductase, EC 1.3.1.6
   NAD + Succinate <-> NADH + H+ + Fumarate  (cytosol)
   Genes: hth:HTH_1512
Subsystem: Carbon fixation pathways in prokaryotes

1. O3-Acetyl-L-serine acetate-lyase (adding hydrogen sulfide), EC 2.5.1.47
   O-Acetyl-L-serine + Selenide <-> Acetate + Selenocysteine  (cytosol)
   Genes: acac:EYQ97_10135
Subsystem: superpathway of seleno-compound metabolism

1. Carbonic acid hydro-lyase, EC 4.2.1.1
   H+ + H2CO3 <-> H2O + CO2  (cytosol)
   Genes: acac:EYQ97_12770
Subsystem: cyanate degradation

1. Succinyl-CoA:citramalate CoA-transferase, EC 2.8.3.7
   S-Citramalate + Succinyl-CoA <-> L-Citramalyl-CoA + Succinate  (cytosol)
   Genes: cag:Cagg_1330
Subsystem: C5-Branched dibasic acid metabolism

1. D-Arabinose-5-Phosphate Aldose-Ketose-Isomerase, EC 5.3.1.13
   D-Ribulose5-phosphate <-> D-Arabinose5-phosphate  (cytosol)
   Genes: cmiu:B1H56_11440
Subsystem: superpathway of (Kdo)2-lipid A biosynthesis

1. Atp:3'-Dephospho-Coa 5-Triphosphoribosyltransferase, EC 2.4.2.52, 2.7.8.25
   ATP + Dephospho-CoA <-> 2'-(5''-triphosphoribosyl)-3'-dephospho-CoA + Adenine  (cytosol)
   Genes: auh:AWM75_07060
Subsystem: citrate lyase activation

1. rxn41427_c, EC 2.8.1.m
   2 Reduced-ferredoxins + 3 H+ + H2S + L-Aspartate4-semialdehyde <-> 2 Oxidized-ferredoxins + H2O + Homocysteine  (cytosol)
Subsystem: L-methionine biosynthesis IV (archaea)

1. RXN-9458.ce
   2 Fe2+ [extracellular] <-> 2 Fe2+ [cytosol]
Subsystem: iron reduction and absorption

1. RXN-8926
   Isobutyryl-CoA + 3 H2O + H+ + 2 Malonyl-acyl-carrierprotein- <-> (E)-8-methyl-6-nonenoate + 4 O2 + CoA + 2 ACP  (cytosol)
2. rxn41088_c
   9 NADPH + 8 H+ + Isobutyryl-CoA + 2 Malonyl-acyl-carrierprotein- <-> 5 H2O + 9 NADP + CoA + 2 ACP + (E)-8-methyl-6-nonenoate  (cytosol)
Subsystem: capsaicin biosynthesis

1. L-Citrulline N5-carbamoyldihydrolase, EC 3.5.1.20
   H2O + 2 H+ + Citrulline <-> CO2 + NH3 + Ornithine  (cytosol)
Subsystem: L-proline biosynthesis II (from arginine)

1. L-Aspartate-4-Semialdehyde Hydro-Lyase (Adding Pyruvate And Cyclizing), EC 4.2.1.52
   Pyruvate + L-Aspartate4-semialdehyde -> Dihydrodipicolinate + 2 H2O + H+  (cytosol)
Subsystem: L-lysine biosynthesis I

1. D-glucose transport in via proton symport
   D-Glucose [extracellular] + H+ [extracellular] <-> D-Glucose [cytosol] + H+ [cytosol]
Subsystem: 1,3-propanediol biosynthesis (engineered)

1. NITROGENASE-RXN, EC 1.18.6.1
   16 H2O + 16 ATP + N2 + 8 Reduced-ferredoxins <-> 16 ADP + 16 Phosphate + 2 NH3 + 6 H+ + H2 + 8 Oxidized-ferredoxins  (cytosol)
Subsystem: nitrogen fixation I (ferredoxin)